A KEGG organism pathway
Organism: Azospirillum sp. B510 (Prokaryotes > Bacteria > Alphaproteobacteria > Azospirillum)
Projected from a reference pathway through KEGG orthologs, so not all of it need apply to this organism.
Only part of this genome's gene assignments is listed here.

Reaction sequence 1
Step 1: Acetyl-CoA <=> Acetyl phosphate. Acetyl-CoA + Orthophosphate <=> CoA + Acetyl phosphate (R00230, EC 2.3.1.8). Catalysed by phosphate acetyltransferase: pta (AZL_006980), pta (AZL_b03080).
Step 2: Acetyl phosphate <=> Acetate. ATP + Acetate <=> ADP + Acetyl phosphate (R00315, EC 2.7.2.1). Catalysed by acetate kinase: ackA (AZL_006990), ackA (AZL_b03070).

Reaction sequence 2 (genes listed for only part of it)
Step 1: Acetyl-CoA => Pyruvate. 2 Reduced ferredoxin + Acetyl-CoA + CO2 + 2 H+ <=> 2 Oxidized ferredoxin + Pyruvate + CoA (R01196, EC 1.2.7.1). Catalysed by pyruvate-ferredoxin/flavodoxin oxidoreductase: nifJ (AZL_c04520). Alternatively: Pyruvate + CoA + Oxidized flavodoxin <=> Acetyl-CoA + CO2 + Reduced flavodoxin (R10866, EC 1.2.8.1). Catalysed by pyruvate-ferredoxin/flavodoxin oxidoreductase: nifJ.
Step 2: Pyruvate => Phosphoenolpyruvate. ATP + Pyruvate + Orthophosphate <=> AMP + Phosphoenolpyruvate + Diphosphate (R00206, EC 2.7.9.1). Catalysed by pyruvate, orthophosphate dikinase: ppdK (AZL_002970), ppdK (AZL_a03320).
Step 3: Phosphoenolpyruvate => Oxaloacetate. Orthophosphate + Oxaloacetate <=> H2O + Phosphoenolpyruvate + CO2 (R00345, EC 4.1.1.31). Catalysed by phosphoenolpyruvate carboxylase: ppc (AZL_e02270).
Step 4: Oxaloacetate => (S)-Malate. (S)-Malate + NAD+ <=> Oxaloacetate + NADH + H+ (R00342, EC 1.1.1.37). Catalysed by malate dehydrogenase: mdh (AZL_025750).
Step 5: (S)-Malate <=> Fumarate. (S)-Malate <=> Fumarate + H2O (R01082, EC 4.2.1.2). Catalysed by fumarate hydratase, class I: fumB (AZL_a07630); fumarate hydratase, class II: fumC (AZL_017510).
Step 6: Fumarate <=> Succinate. Quinone + Succinate <=> Hydroquinone + Fumarate (R02164, EC 1.3.5.1). Catalysed by succinate dehydrogenase flavoprotein subunit: sdhA (AZL_001750); succinate dehydrogenase iron-sulfur subunit: sdhB (AZL_001760); succinate dehydrogenase cytochrome b subunit: sdhC (AZL_001730); succinate dehydrogenase membrane anchor subunit: sdhD (AZL_001740).
Step 7: Succinate => Succinyl-CoA. ATP + Succinate + CoA <=> ADP + Orthophosphate + Succinyl-CoA (R00405, EC 6.2.1.5). Catalysed by succinyl-CoA synthetase alpha subunit: sucD (AZL_025770), sucD (AZL_a03550); succinyl-CoA synthetase beta subunit: sucC (AZL_025760), sucC (AZL_a03540).
Step 8: Succinyl-CoA => 2-Oxoglutarate. Reaction R01197.
Step 9: 2-Oxoglutarate => Isocitrate. Isocitrate + NADP+ <=> 2-Oxoglutarate + CO2 + NADPH + H+ (R00267, EC 1.1.1.42). Catalysed by isocitrate dehydrogenase: icd (AZL_016830), idh (AZL_016900).
Step 10: Isocitrate => cis-Aconitate. Isocitrate <=> cis-Aconitate + H2O (R01900, EC 4.2.1.3). Catalysed by aconitate hydratase 2 / 2-methylisocitrate dehydratase: acnB (AZL_c04410); aconitate hydratase A / 2-methylisocitrate dehydratase: acnA (AZL_024440).
Step 11: cis-Aconitate => Citrate. Citrate <=> cis-Aconitate + H2O (R01325, EC 4.2.1.3). Catalysed by aconitate hydratase 2 / 2-methylisocitrate dehydratase: acnB; aconitate hydratase A / 2-methylisocitrate dehydratase: acnA.
Step 12: Citrate => (3S)-Citryl-CoA. Reaction R01322.
Step 13: (3S)-Citryl-CoA => Oxaloacetate + Acetyl-CoA. Reaction R00354.

Further reactions
Acetyl-CoA => Malonyl-CoA. ATP + Acetyl-CoA + HCO3- <=> ADP + Orthophosphate + Malonyl-CoA (R00742, EC 6.4.1.2). Catalysed by acetyl-CoA carboxylase, biotin carboxylase subunit: accC (AZL_010750), accC (AZL_a02440); acetyl-CoA carboxylase carboxyl transferase subunit alpha: accA (AZL_003890); acetyl-CoA carboxylase carboxyl transferase subunit beta: accD (AZL_027060); acetyl-CoA carboxylase biotin carboxyl carrier protein: accB (AZL_010740), accB (AZL_a02450).
(S)-Methylmalonyl-CoA => (R)-Methylmalonyl-CoA. (R)-Methylmalonyl-CoA <=> (S)-Methylmalonyl-CoA (R02765, EC 5.1.99.1). Catalysed by methylmalonyl-CoA/ethylmalonyl-CoA epimerase: AZL_021310.
(R)-Methylmalonyl-CoA <=> Succinyl-CoA (R00833, EC 5.4.99.2). Catalysed by methylmalonyl-CoA mutase: mcmA1 (AZL_c04760).
Acetoacetyl-CoA => Acetyl-CoA. 2 Acetyl-CoA <=> CoA + Acetoacetyl-CoA (R00238, EC 2.3.1.16, 2.3.1.9). Catalysed by acetyl-CoA C-acetyltransferase: atoB (AZL_023130), atoB (AZL_a02240), atoB (AZL_a10870), atoB (AZL_b02030), atoB (AZL_c03390).
CO2 => CO. CO + H2O + 2 Oxidized ferredoxin <=> CO2 + 2 Reduced ferredoxin + 2 H+ (R07157, EC 1.2.7.4). Catalysed by anaerobic carbon-monoxide dehydrogenase iron sulfur subunit: AZL_b04680.
CO2 => Formate. CO2 + Hydrogen <=> Formate (R12754, EC 1.17.98.5). Catalysed by formate dehydrogenase (hydrogenase) / hydrogen-dependent carbon dioxide reductase: AZL_b04450.
10-Formyltetrahydrofolate => 5,10-Methenyltetrahydrofolate. 5,10-Methenyltetrahydrofolate + H2O <=> 10-Formyltetrahydrofolate + H+ (R01655, EC 3.5.4.9). Catalysed by methylenetetrahydrofolate dehydrogenase (NADP+) / methenyltetrahydrofolate cyclohydrolase: folD (AZL_026930), folD (AZL_a09610).
5,10-Methenyltetrahydrofolate => 5,10-Methylenetetrahydrofolate. 5,10-Methylenetetrahydrofolate + NADP+ <=> 5,10-Methenyltetrahydrofolate + NADPH (R01220, EC 1.5.1.5). Catalysed by methylenetetrahydrofolate dehydrogenase (NADP+) / methenyltetrahydrofolate cyclohydrolase: folD.
5,10-Methylenetetrahydrofolate => 5-Methyltetrahydrofolate. 5-Methyltetrahydrofolate + NAD+ <=> 5,10-Methylenetetrahydrofolate + NADH + H+ (R07168, EC 1.5.1.54). Catalysed by methylenetetrahydrofolate reductase (NADH): metF (AZL_009190).
Acetate => Acetyl-CoA. ATP + Acetate + CoA <=> AMP + Diphosphate + Acetyl-CoA (R00235, EC 6.2.1.1). Catalysed by acetyl-CoA synthetase: acs (AZL_024380), AZL_a02490, acs (AZL_a05720).

The pathway described above: Carbon fixation pathways in prokaryotes - Azospirillum sp. B510
KEGG pathway azl00720
Class: Metabolism > Energy metabolism

Modules complete in this genome
Phosphate acetyltransferase-acetate kinase pathway, acetyl-CoA => acetate (M00579)
